Path2Models BMID000000141660: Valine, leucine and isoleucine biosynthesis
Organism: Staphylococcus aureus (strain COL)
24 reactions and 12 genes.
The model assigns no subsystems; reactions are grouped by the KEGG pathway of their KEGG reaction, so a group may be only a fragment of its pathway. Arrows are two-way because the pipeline did not curate directions.

- H2O + citraconate(2-) <=> D-erythro-3-methylmalate(2-) in the intracellular. R03898 (EC 4.2.1.35), encoded by SACOL2048 or SACOL2049. KEGG R03898.
- NADH(2-) + CO(2) + 2-oxobutanoate <=> D-erythro-3-methylmalate(2-) + NAD(+) in the intracellular. (2R,3S)-3-methylmalate:NAD+ oxidoreductase (EC 1.1.1.85, 1.1.1.n5), encoded by SACOL2047. KEGG R00994.
- H(+) + NADH(2-) + (2S)-2-isopropyl-3-oxosuccinate(2-) <=> NAD(+) + (2R,3S)-3-isopropylmalate(2-) in the intracellular. 3-Isopropylmalate:NAD+ oxidoreductase (EC 1.1.1.85), encoded by SACOL2047. KEGG R04426.
- (2R,3S)-3-isopropylmalate(2-) <=> 2-isopropylmaleate(2-) + H2O in the intracellular. 3-Isopropylmalate hydro-lyase (EC 4.2.1.33), encoded by SACOL2048 or SACOL2049. KEGG R04001.
- (2S)-2-isopropylmalate(2-) <=> 2-isopropylmaleate(2-) + H2O in the intracellular. 2-Isopropylmalate hydro-lyase (EC 4.2.1.33), encoded by SACOL2048 or SACOL2049. KEGG R03968.
- H(+) + NADH(2-) + NH4(+) + 4-methyl-2-oxopentanoate <=> L-leucine zwitterion + H2O + NAD(+) in the intracellular. L-leucine:NAD+ oxidoreductase (deaminating) (EC 1.4.1.9), encoded by SACOL0600. KEGG R01088.
- 4-methyl-2-oxopentanoate + L-glutamate <=> L-leucine zwitterion + 2-oxoglutarate in the intracellular. L-Leucine:2-oxoglutarate aminotransferase (EC 2.6.1.42, 2.6.1.6, 2.6.1.67), encoded by SACOL0600. KEGG R01090.
- 3-methyl-2-oxobutanoate + L-glutamate <=> L-valine zwitterion + 2-oxoglutarate in the intracellular. L-Valine:2-oxoglutarate aminotransferase (EC 2.6.1.42, 2.6.1.6), encoded by SACOL0600. KEGG R01214.
- 2-oxoglutarate + L-isoleucine zwitterion <=> (S)-3-methyl-2-oxovalerate + L-glutamate in the intracellular. L-Isoleucine:2-oxoglutarate aminotransferase (EC 2.6.1.42, 2.6.1.67), encoded by SACOL0600. KEGG R02199.
- H2O + (S)-3-methyl-2-oxovalerate <=> (2R,3R)-2,3-dihydroxy-3-methylpentanoate in the intracellular. (R)-2,3-Dihydroxy-3-methylpentanoate hydro-lyase (EC 4.2.1.9), encoded by SACOL2042. KEGG R05070.
- H(+) + (R)-3-hydroxy-3-methyl-2-oxopentanoate + NADPH <=> (2R,3R)-2,3-dihydroxy-3-methylpentanoate + NADP(+) in the intracellular. (R)-2,3-Dihydroxy-3-methylpentanoate:NADP+ oxidoreductase (isomerizing) (EC 1.1.1.86), encoded by SACOL2045. KEGG R05068.
- H(+) + 3-hydroxy-3-methyl-2-oxobutanoate + NADPH <=> NADP(+) + 2,3-dihydroxy-3-methylbutanoate in the intracellular. (R)-2,3-Dihydroxy-3-methylbutanoate:NADP+ oxidoreductase (isomerizing) (EC 1.1.1.86), encoded by SACOL2045. KEGG R04440.
- 2,3-dihydroxy-3-methylbutanoate <=> H2O + 3-methyl-2-oxobutanoate in the intracellular. 2,3-Dihydroxy-3-methylbutanoate hydro-lyase (EC 4.2.1.9), encoded by SACOL2042. KEGG R01209, R04441.
- H2O + acetyl-CoA(4-) + 3-methyl-2-oxobutanoate <=> H(+) + CoA + (2S)-2-isopropylmalate(2-) in the intracellular. acetyl-CoA:3-methyl-2-oxobutanoate C-acetyltransferase (thioester-hydrolysing, carboxymethyl-forming) (EC 2.3.3.13, 4.1.3.12), encoded by SACOL2046. KEGG R01213.
- 3-methyl-2-oxobutanoate + L-alanine zwitterion <=> L-valine zwitterion + pyruvate in the intracellular. L-Valine:pyruvate aminotransferase (EC 2.6.1.66), encoded by SACOL0600. KEGG R01215.
- H(+) + 2-oxobutanoate + pyruvate <=> (S)-2-hydroxy-2-ethyl-3-oxobutanoate + CO(2) in the intracellular. pyruvate:2-oxobutanoate acetaldehydetransferase (decarboxylating) (EC 2.2.1.6, 4.1.3.18), encoded by SACOL2043 or SACOL2044 or SACOL2199. KEGG R08648.
- (S)-2-hydroxy-2-ethyl-3-oxobutanoate <=> (R)-3-hydroxy-3-methyl-2-oxopentanoate in the intracellular. (S)-2-Aceto-2-hydroxybutanoate:NADP+ oxidoreductase (isomerizing) (EC 1.1.1.86, 5.4.99.3), encoded by SACOL2045. KEGG R05069.
- H(+) + 2 pyruvate <=> CO(2) + 2-acetyllactate in the intracellular. pyruvate:pyruvate acetaldehydetransferase (decarboxylating) (EC 2.2.1.6, 4.1.3.18), encoded by SACOL2043 or SACOL2044 or SACOL2199. KEGG R00006, R00226.
- 3-hydroxy-3-methyl-2-oxobutanoate <=> 2-acetyllactate in the intracellular. 2-Acetolactate methylmutase (EC 1.1.1.86, 5.4.99.3), encoded by SACOL2045. KEGG R03052, R05071.
- H(+) + (2S)-2-isopropyl-3-oxosuccinate(2-) <=> CO(2) + 4-methyl-2-oxopentanoate in the intracellular. R01652 (EC 1.1.1.85), encoded by SACOL2047. KEGG R01652.
- H(+) + NADH(2-) + NH4(+) + 3-methyl-2-oxobutanoate <=> L-valine zwitterion + H2O + NAD(+) in the intracellular. L-Valine:NAD+ oxidoreductase(deaminating) (EC 1.4.1.23, 1.4.1.9), encoded by SACOL0600. KEGG R01434.
- H2O + L-isoleucine zwitterion + NAD(+) <=> H(+) + NADH(2-) + NH4(+) + (S)-3-methyl-2-oxovalerate in the intracellular. L-Isoleucine:NAD+ oxidoreductase(deaminating) (EC 1.4.1.9), encoded by SACOL0600. KEGG R02196.
- NH4(+) + 2-oxobutanoate <=> L-threonine zwitterion in the intracellular. L-threonine ammonia-lyase (2-oxobutanoate-forming) (EC 4.3.1.19), encoded by SACOL1477 or SACOL2050. KEGG R00996.
- H2O + citraconate(2-) <=> D-citramalate(2-) in the intracellular. (R)-2-Methylmalate hydro-lyase (EC 4.2.1.35), encoded by SACOL2048 or SACOL2049. KEGG R03896.

Genes: SACOL1477, SACOL2050, SACOL0600, SACOL2048, SACOL2049, SACOL2047, SACOL2045, SACOL2046, SACOL2042, SACOL2043, SACOL2044, SACOL2199